A KEGG organism pathway
Organism: Dehalococcoides mccartyi CBDB1 (Prokaryotes > Bacteria > Chloroflexota > Dehalococcoides)
Genes are placed on KEGG's reference pathway by orthology. The organism may not use every step.

[Reactions]
- D-Glucose => D-Glucose 6-phosphate. ATP + D-Glucose <=> ADP + D-Glucose 6-phosphate (R00299, EC 2.7.1.2). Catalysed by glucokinase: cbdbA63.
- D-Glucose 6-phosphate <=> D-Fructose 6-phosphate (R00771, EC 5.3.1.9). Catalysed by glucose/mannose-6-phosphate isomerase: cbdbA472.

[Compounds on the reference map, across all species]
UDP-glucose; D-Glucose; D-Fructose 6-phosphate; Sucrose; D-Glucose 6-phosphate; D-Fructose; D-Glucose 1-phosphate; Cellobiose; Maltose; Isomaltose; Starch; Dextran; GDP-glucose; ADP-glucose; CDP-glucose; beta-D-Glucose 1-phosphate; alpha,alpha'-Trehalose 6-phosphate; Amylose; Dextrin; Cellulose; beta-D-Glucoside; 1,3-beta-D-Glucan; Cyclomaltodextrin; alpha,alpha-Trehalose; alpha-D-Glucose 1,6-bisphosphate; Levanbiose; Cellodextrin; Maltodextrin; Sucrose 6'-phosphate; Maltose 6'-phosphate; (2,1-beta-D-Fructosyl)n; 6-Phospho-beta-D-glucosyl-(1,4)-D-glucose; 3-Ketosucrose; Levan; 1-alpha-D-[(1->4)-alpha-D-Glucosyl](n-1)-alpha-D-glucopyranoside; Sucrose 6-phosphate; alpha-Maltose 1-phosphate

The pathway described above: Starch and sucrose metabolism - Dehalococcoides mccartyi CBDB1
KEGG pathway deh00500
Class: Metabolism > Carbohydrate metabolism

[Related pathways]
- Glycolysis / Gluconeogenesis; Mycolic acid biosynthesis; Amino sugar and nucleotide sugar metabolism
